One subsystem of 487.3172 (emmamglass/ProbioticsAndWomensHealth), a genome-scale metabolic model of Neisseria meningitidis: 4 reactions and 4 genes.
The model file names no subsystems; reactions are grouped by the subsystem or pathway that their identifiers have in BiGG, VMH, KEGG or MetaCyc, so a group may be only a fragment of its pathway.
Gene identifiers with a prefix, such as nmd:NMBG2136_1189, appear to be sequence matches in KEGG and can belong to other species.

reaction | equation | compartment | EC | gene rule | PMID
L-Aspartate 1-Carboxy-Lyase (Beta-Alanine-Forming) | L-Aspartate + H+ → beta-Alanine + CO2 | cytosol | 4.1.1.11, 4.1.1.15 | nmd:NMBG2136_1189 | -
Pantoate:Beta-Alanine Ligase (Amp-Forming) | Pantoate + ATP + beta-Alanine → PPi + AMP + 2 H+ + PAN | cytosol | 6.3.2.1 | nma:NMA1089 | -
3-Hydroxypropionyl-CoA hydro-lyase | 3-Hydroxypropanoyl-CoA ⇌ H2O + Acrylyl-CoA | cytosol | 4.2.1.116, 4.2.1.17 | dex:HWD60_13890 | -
Propanoyl-Coa:(Acceptor) 2,3-Oxidoreductase | Acrylyl-CoA + FADH2 → Propionyl-CoA + FAD | cytosol | 1.3.99.3 | sphz:E3D81_05400 | -

Subsystem: beta-Alanine metabolism